# De Novo Triacylglycerol Biosynthesis TG(20:3(8Z,11Z,14Z)/22:0/22:4(7Z,10Z,13Z,16Z)) (SMP0035171, PW036073)

Organism: Homo sapiens
Category: Metabolite Pathway / Metabolic

## Reactions and transport
1. NADH + Dihydroxyacetone phosphate + Hydrogen Ion => NAD + Glycerol 3-phosphate; enzyme: Glycerol-3-phosphate dehydrogenase [NAD(+)], cytoplasmic (GPD1)
2. Dihomo-gamma-Linolenoyl-CoA + Glycerol 3-phosphate => Coenzyme A + LPA(20:3(8Z,11Z,14Z)/0:0); enzyme: Glycerol-3-phosphate acyltransferase 1, mitochondrial (GPAM)
3. Docosanoyl-CoA + LPA(20:3(8Z,11Z,14Z)/0:0) => Coenzyme A + PA(20:3(8Z,11Z,14Z)/22:0); enzyme: 1-acyl-sn-glycerol-3-phosphate acyltransferase alpha (AGPAT1)
4. Water + PA(20:3(8Z,11Z,14Z)/22:0) => DG(20:3(8Z,11Z,14Z)/22:0/0:0) + Phosphate; enzyme: Phosphatidate phosphatase LPIN1 (LPIN1)
5. DG(20:3(8Z,11Z,14Z)/22:0/0:0) + Adrenoyl-CoA => Coenzyme A + TG(20:3(8Z,11Z,14Z)/22:0/22:4(7Z,10Z,13Z,16Z)); enzyme: Diacylglycerol O-acyltransferase 1 (DGAT1)

## Linked pathways
Glycolysis via Dihydroxyacetone phosphate

## Proteins
Glycerol-3-phosphate acyltransferase 1, mitochondrial (GPAM, Q9HCL2); Glycerol-3-phosphate dehydrogenase [NAD(+)], cytoplasmic (GPD1, P21695); 1-acyl-sn-glycerol-3-phosphate acyltransferase alpha (AGPAT1, Q99943); Diacylglycerol O-acyltransferase 1 (DGAT1, O75907); Phosphatidate phosphatase LPIN1 (LPIN1, Q14693)

## Metabolites
Adrenoyl-CoA; Coenzyme A; DG(20:3(8Z,11Z,14Z)/22:0/0:0); Dihomo-gamma-Linolenoyl-CoA; Dihydroxyacetone phosphate; Docosanoyl-CoA; Glycerol 3-phosphate; Hydrogen Ion; LPA(20:3(8Z,11Z,14Z)/0:0); NAD; NADH; PA(20:3(8Z,11Z,14Z)/22:0); Phosphate; TG(20:3(8Z,11Z,14Z)/22:0/22:4(7Z,10Z,13Z,16Z)); Water

## Description
A triglyceride (TG, triacylglycerol, TAG, or triacylglyceride) is an ester derived from glycerol and three fatty acids. Triglycerides are the main constituents of body fat in humans and other animals, as well as vegetable fat. They are also present in the blood to enable the bidirectional transference of adipose fat and blood glucose from the liver, and are a major component of human skin oils. (Wikipedia) De novo biosynthesis of triglycerides is also known as the phosphatidic acid pathway, and it is mainly associated with the liver and adipose tissue. All membrane-localized enzymes are coloured dark green in the image. First, dihydroxyacetone phosphate (or glycerone phosphate) from glycolysis is used by the cytosolic enzyme glycerol-3-phosphate dehydrogenase [NAD(+)] to synthesize sn-glycerol 3-phosphate. Second, the mitochondrial outer membrane enzyme glycerol-3-phosphate acyltransferase esterifies an acyl-group to the sn-1 position of sn-glycerol 3-phosphate to form 1-acyl-sn-glycerol 3-phosphate (lysophosphatidic acid or LPA). The next three steps are localized to the endoplasmic reticulum membrane. The enzyme 1-acyl-sn-glycerol-3-phosphate acyltransferase converts LPA into phosphatidic acid (1,2-diacyl-sn-glycerol 3-phosphate) by esterifying an acyl-group to the sn-2 position of the glycerol backbone. Next, magnesium-dependent phosphatidate phosphatase catalyzes the conversion of phosphatidic acid into diacylglycerol. Last, the enzyme diacylglycerol O-acyltransferase synthesizes triacylglycerol from diacylglycerol and a fatty acyl-CoA.

## References
PMID 18238778, PMID 21873652, PMID 16214399, PMID 8944226, PMID 24549054, PMID 7772607, PMID 14702039, PMID 17974005